887712.6 (emmamglass/PATHGENN): Sulfur metabolism
Organism: Chlamydia trachomatis L2c
3 reactions and 2 genes.
The model file names no subsystems; reactions are grouped by the subsystem or pathway that their identifiers have in BiGG, VMH, KEGG or MetaCyc, so a group may be only a fragment of its pathway.
Gene identifiers with a prefix, such as ctrp:L11322_00823, appear to be sequence matches in KEGG and can belong to other species.

- H2O + 3-phosphoadenylylsulfate => Phosphate + APS in the cytosol. 3'-Phospho-5'-Adenylyl Sulfate 3'-Phosphohydrolase (EC 3.1.3.7), encoded by ctrp:L11322_00823.
- Alkanesulfonate + FMNH2 + O2 <=> Sulfite + RCHO + H2O + FMN in the cytosol. alkanesulfonate, reduced-FMN:oxygen oxidoreductase (EC 1.14.14.5), encoded by pam:PANA_1376.
- H2O + Homocysteine => 2-Oxobutyrate + NH3 + H+ + H2S in the cytosol. L-Homocysteine Hydrogen-Sulfide-Lyase (Deaminating; 2-Oxobutanoate-Forming) (EC 4.4.1.2), no gene assigned.

Genes: ctrp:L11322_00823, pam:PANA_1376